One subsystem of Nitrobacter_winogradskyi_Nb-255_SEED_model (yw595/SEED), a genome-scale metabolic model of Nitrobacter winogradskyi: 13 reactions and 10 genes.

- NAD + 3-Isopropylmalate ⇌ NADH + H+ + 2-isopropyl-3-oxosuccinate in the cytosol. 3-Isopropylmalate:NAD+ oxidoreductase (EC 1.1.1.85), encoded by peg.2874.
- NADP + 2,3-Dihydroxy-3-methylvalerate ⇌ NADPH + H+ + (R)-3-Hydroxy-3-methyl-2-oxopentanoate in the cytosol. (R)-2,3-Dihydroxy-3-methylpentanoate:NADP+ oxidoreductase (EC 1.1.1.86), encoded by peg.2578.
- 2-Aceto-2-hydroxybutanoate ⇌ (R)-3-Hydroxy-3-methyl-2-oxopentanoate in the cytosol. (S)-2-Aceto-2-hydroxybutanoate:NADP+ oxidoreductase (isomerizing) (EC 1.1.1.86), encoded by peg.2578.
- ALCTT ⇌ 2-Oxo-3-hydroxyisovalerate in the cytosol. 2-Acetolactate methylmutase (EC 5.4.99.3), encoded by peg.2578.
- NADP + 2,3-Dihydroxy-isovalerate ⇌ NADPH + H+ + 2-Oxo-3-hydroxyisovalerate in the cytosol. (R)-2,3-Dihydroxy-3-methylbutanoate:NADP+ oxidoreductase (EC 1.1.1.86), encoded by peg.2578.
- L-Threonine → NH3 + 2-Oxobutyrate in the cytosol. L-threonine ammonia-lyase (EC 4.3.1.19), encoded by peg.1192.
- 2-Oxobutyrate + 2-Hydroxyethyl-ThPP ⇌ TPP + 2-Aceto-2-hydroxybutanoate in the cytosol. (S)-2-Aceto-2-hydroxybutanoate pyruvate-lyase (carboxylating) (EC 2.2.1.6), encoded by peg.2600 and peg.2601.
- TPP + ALCTT ⇌ Pyruvate + 2-Hydroxyethyl-ThPP in the cytosol. 2-Acetolactate pyruvate-lyase (carboxylating) (EC 2.2.1.6), encoded by peg.2600 and peg.2601.
- 3-Isopropylmalate ⇌ H2O + 2-Isopropylmaleate in the cytosol. 3-Isopropylmalate hydro-lyase (EC 4.2.1.33), encoded by peg.2865 and peg.2870.
- 2-Isopropylmalate ⇌ H2O + 2-Isopropylmaleate in the cytosol. 2-Isopropylmalate hydro-lyase (EC 4.2.1.33), encoded by (peg.2865) or (peg.2870).
- 2,3-Dihydroxy-isovalerate → H2O + 3-Methyl-2-oxobutanoate in the cytosol. 2,3-Dihydroxy-3-methylbutanoate hydro-lyase (EC 4.2.1.9), encoded by peg.683.
- H2O + Acetyl-CoA + 3-Methyl-2-oxobutanoate → CoA + H+ + 2-Isopropylmalate in the cytosol. 3-Carboxy-3-hydroxy-4-methylpentanoate 3-methyl-2-oxobutanoate-lyase (EC 4.1.3.12), encoded by (peg.1993) or (peg.2576).
- 2,3-Dihydroxy-3-methylvalerate → H2O + 3MOP in the cytosol. (R)-2,3-Dihydroxy-3-methylpentanoate hydro-lyase (EC 4.2.1.9), encoded by peg.683.

Subsystem: Branched-Chain Amino Acid Biosynthesis